Ehrlichia ruminantium str. Gardel (ModelSEED/ProjectNotebooks): Transport
Organism: Ehrlichia ruminantium str. Gardel
41 reactions and 38 genes.
The model file names no subsystems; reactions are grouped by the subsystem or pathway that their identifiers have in BiGG, VMH, KEGG or MetaCyc, so a group may be only a fragment of its pathway.

- Co2+ [extracellular space] + ATP [cytosol] + H2O [cytosol] => ADP [cytosol] + Co2+ [cytosol] + H+ [cytosol] + Phosphate [cytosol]. Cobalt-ABC transport, encoded by GAP.
- L-Glutamate [extracellular space] + Na+ [extracellular space] <=> L-Glutamate [cytosol] + Na+ [cytosol]. GLUt4i, encoded by peg_799.
- H+ [extracellular space] + L-Glutamate [extracellular space] <=> L-Glutamate [cytosol] + H+ [cytosol]. GLUt2, encoded by peg_799.
- H+ [extracellular space] + L-Histidine [extracellular space] <=> L-Histidine [cytosol] + H+ [cytosol]. HISt2, encoded by GAP.
- H+ [extracellular space] + Thiamin [extracellular space] => Thiamin [cytosol] + H+ [cytosol]. Thiamine transport in via proton symport, encoded by GAP.
- ATP [cytosol] + D-Methionine [extracellular space] + H2O [cytosol] => ADP [cytosol] + D-Methionine [cytosol] + H+ [cytosol] + Phosphate [cytosol]. D-Methionine-ABC transport (EC 7.4.2.j), encoded by peg_132.
- H+ [extracellular space] + L-Leucine [extracellular space] <=> H+ [cytosol] + L-Leucine [cytosol]. Branched chain amino acid:H+ symporter (Leucine), encoded by GAP.
- H+ [extracellular space] + L-Isoleucine [extracellular space] <=> L-Isoleucine [cytosol] + H+ [cytosol]. Branched chain amino acid:H+ symporter (Isoleucine), encoded by GAP.
- 2 Ca2+ [cytosol] + ATP [cytosol] + H2O [cytosol] <=> ADP [cytosol] + H+ [extracellular space] + 2 Ca2+ [extracellular space] + Phosphate [cytosol]. Ca ATPase, encoded by GAP.
- K+ [cytosol] + H+ [extracellular space] <=> K+ [extracellular space] + H+ [cytosol]. potassium transport out via proton antiport (EC 2.A.37.-.-), encoded by peg_324.
- L-Proline [extracellular space] <=> L-Proline [cytosol]. EX_pro_L_e, encoded by peg_394 or peg_209 or peg_401 or peg_402.
- H+ [extracellular space] + L-Proline [extracellular space] <=> L-Proline [cytosol] + H+ [cytosol]. L-proline transport in via proton symport, encoded by peg_394 or peg_209 or peg_401 or peg_402.
- L-Cysteine [extracellular space] + ATP [cytosol] + H2O [cytosol] => ADP [cytosol] + L-Cysteine [cytosol] + H+ [cytosol] + Phosphate [cytosol]. Cysteine uptake (EC 3.6.3.21), encoded by GAP.
- ATP [cytosol] + Phosphate [extracellular space] + H2O [cytosol] <=> ADP [cytosol] + H+ [cytosol] + 2 Phosphate [cytosol]. Orthophosphate-ABC transport (EC 3.6.3.27, 3.A.1.7.-, 7.3.2.1), encoded by peg_363 and peg_230 and peg_225.
- ATP [cytosol] + Mn2+ [extracellular space] + H2O [cytosol] => ADP [cytosol] + Mn2+ [cytosol] + H+ [cytosol] + Phosphate [cytosol]. Manganese-ABC transport (EC 3.6.3.35, 3.A.1.15.-, 7.2.2.c), encoded by GAP.
- Zn2+ [extracellular space] + ATP [cytosol] + H2O [cytosol] => ADP [cytosol] + Zn2+ [cytosol] + H+ [cytosol] + Phosphate [cytosol]. Zinc-ABC transport (EC 3.A.1.15.-, 7.2.2.s), encoded by peg_338 and peg_337.
- H+ [extracellular space] + Folate [extracellular space] <=> Folate [cytosol] + H+ [cytosol]. FOLt, encoded by GAP.
- Ubiquinol-8 [cytosol] + 2.5 H+ [cytosol] + 0.5 O2 [cytosol] => 2.5 H+ [extracellular space] + Ubiquinone-8 [cytosol] + H2O [cytosol]. cytochrome oxidase bo3 (ubiquinol-8: 2.5 protons), encoded by peg_892 or peg_893 or peg_24.
- Cl- [extracellular space] <=> Cl- [cytosol]. chlorideion transport out via diffusion, encoded by UNIVERSAL.
- NADH [cytosol] + Ubiquinone-8 [cytosol] + 4.5 H+ [cytosol] <=> Ubiquinol-8 [cytosol] + 3.5 H+ [extracellular space] + NAD [cytosol]. NADH dehydrogenase (ubiquinone-8 & 3.5 protons) (EC 1.6.5.3), encoded by peg_473 and peg_474 and peg_471 and peg_472 and peg_756 and peg_767 and peg_844 and peg_636 and peg_768 and peg_845 and peg_846 and peg_847 and peg_842 and peg_755 and peg_843.
- ATP [cytosol] + Cu2+ [extracellular space] + H2O [cytosol] => ADP [cytosol] + Cu2+ [cytosol] + H+ [cytosol] + Phosphate [cytosol]. Copper transport via ABC system, encoded by GAP.
- ATP [cytosol] + fe3 [extracellular space] + H2O [cytosol] => ADP [cytosol] + fe3 [cytosol] + H+ [cytosol] + Phosphate [cytosol]. Fe3+-ABC transport (EC 3.6.3.30, 7.2.2.e), encoded by UNIVERSAL.
- ATP [cytosol] + Mg [extracellular space] + H2O [cytosol] => ADP [cytosol] + Mg [cytosol] + H+ [cytosol] + Phosphate [cytosol]. magnesium transport via ABC system (EC 3.6.3.2, 7.2.2.m), encoded by UNIVERSAL.
- Na+ [extracellular space] + PAN [extracellular space] <=> Na+ [cytosol] + PAN [cytosol]. Pantothenate sodium symporter, encoded by GAP.
- ATP [cytosol] + L-methionine R-oxide [extracellular space] + H2O [cytosol] => ADP [cytosol] + L-methionine R-oxide [cytosol] + H+ [cytosol] + Phosphate [cytosol]. L-methionine R-oxide transport via ABC system, encoded by peg_132.
- Mg [extracellular space] => Mg [cytosol]. magnesium transport in/out via permease (no H+) (EC 1.A.35.-.-), encoded by peg_808.
- ATP [cytosol] + L-Methionine S-oxide [extracellular space] + H2O [cytosol] => ADP [cytosol] + L-Methionine S-oxide [cytosol] + H+ [cytosol] + Phosphate [cytosol]. L-methionine S-oxide transport via ABC system, encoded by peg_132.
- 2 Cytochrome c2+ [cytosol] + 6 H+ [cytosol] + 0.5 O2 [cytosol] <=> 4 H+ [extracellular space] + 2 Cytochrome c3+ [cytosol] + H2O [cytosol]. cytochrome-c oxidase (H+/e- = 2) (EC 1.9.3.1), encoded by peg_863 and peg_864 and peg_117.
- H2O [cytosol] => H2O [extracellular space]. H2Ot5, spontaneous (no gene).
- Fe2+ [extracellular space] + ATP [cytosol] + H2O [cytosol] => ADP [cytosol] + Fe2+ [cytosol] + H+ [cytosol] + Phosphate [cytosol]. iron (II) transport via ABC system, encoded by UNIVERSAL.
- CO2 [extracellular space] <=> CO2 [cytosol]. CO2 transport via diffusion, spontaneous (no gene).
- O2 [extracellular space] <=> O2 [cytosol]. O2 transport via diffusion, spontaneous (no gene).
- ATP [cytosol] + L-Methionine [extracellular space] + H2O [cytosol] => ADP [cytosol] + H+ [cytosol] + Phosphate [cytosol] + L-Methionine [cytosol]. L-Methionine ABC transport (EC 3.6.3.22), encoded by peg_132.
- L-Alanine [extracellular space] + Na+ [extracellular space] <=> Na+ [cytosol] + L-Alanine [cytosol]. Sodium-alaninie symporter, encoded by peg_516 and peg_368.
- 2 H+ [cytosol] + Menaquinol 8 [cytosol] + 0.5 O2 [cytosol] => 2 H+ [extracellular space] + Menaquinone 8 [cytosol] + H2O [cytosol]. cytochrome oxidase bd (menaquinol-8: 2 protons), encoded by peg_892 or peg_893 or peg_24.
- H+ [extracellular space] + Chorismate [extracellular space] <=> Chorismate [cytosol] + H+ [cytosol]. chorismate transport in/out via proton symport, encoded by GAP.
- L-Tryptophan [extracellular space] + H+ [extracellular space] <=> L-Tryptophan [cytosol] + H+ [cytosol]. L-tryptophan transport in via proton symport (EC 2.A.3.1.-), encoded by GAP.
- H+ [extracellular space] + L-Phenylalanine [extracellular space] <=> L-Phenylalanine [cytosol] + H+ [cytosol]. PHEt6 (EC 2.A.3.1.-), encoded by GAP.
- H+ [extracellular space] + L-Valine [extracellular space] <=> L-Valine [cytosol] + H+ [cytosol]. L-valine transport in via proton symport, encoded by GAP.
- Urea [extracellular space] <=> Urea [cytosol]. Urea transport via facilitate diffusion, spontaneous (no gene).
- Sulfate [extracellular space] + H+ [extracellular space] <=> Sulfate [cytosol] + H+ [cytosol]. sulfate transport in via proton symport (EC 2.A.53.-.-), encoded by UNIVERSAL.

Genes: GAP, peg_799, peg_132, peg_324, peg_394, peg_209, peg_401, peg_402, peg_363, peg_230, peg_225, peg_338, peg_337, peg_892, peg_893, peg_24, UNIVERSAL, peg_473, peg_474, peg_471, peg_472, peg_756, peg_767, peg_844, peg_636, peg_768, peg_845, peg_846, peg_847, peg_842, peg_755, peg_843, peg_808, peg_863, peg_864, peg_117, peg_516, peg_368